One subsystem of 401472.3 (emmamglass/ProbioticsAndWomensHealth), a genome-scale metabolic model of Corynebacterium ureicelerivorans: 72 reactions and 87 genes.
The model file names no subsystems; reactions are grouped by the subsystem or pathway that their identifiers have in BiGG, VMH, KEGG or MetaCyc, so a group may be only a fragment of its pathway.
Gene identifiers with a prefix, such as psl:Psta_3528, appear to be sequence matches in KEGG and can belong to other species.

- ATP + H2O => ADP + Phosphate + H+ in the cytosol. 3.6.4.9-RXN (EC 3.6.1.15, 3.6.1.3, 3.6.1.5), encoded by psl:Psta_3528 or cuv:CUREI_05185 or cuv:CUREI_10665 or erd:G7062_04590 or aaxa:NCTC10138_00241 or mana:MAMMFC1_02834 or reb:XU06_20615 or gps:C427_1952 or ofo:BRW83_1753 or cuv:CUREI_10610 or cuv:CUREI_10955.
- APS + PPi => Sulfate + ATP in the cytosol. Sulfate Adenylyltransferase (EC 2.7.7.4), encoded by bbt:BBta_6984 or brk:CWS35_01960 or cuv:CUREI_10185 or alus:STSP2_00020 or pht:BLM14_12880 or rpc:RPC_4017 or xau:Xaut_1400 or cuv:CUREI_10180.
- ATP + APS <=> 3-phosphoadenylylsulfate + ADP + H+ in the cytosol. Adenylylsulfate Kinase (EC 2.7.1.25), encoded by bbt:BBta_6984 or brk:CWS35_01960 or alus:STSP2_00020 or pht:BLM14_12880 or rpc:RPC_4017 or xau:Xaut_1400.
- 5'-Phosphoribosyl-4-carboxy-5-aminoimidazole + ATP + L-Aspartate => SAICAR + ADP + Phosphate + 2 H+ in the cytosol. Phosphoribosylaminoimidazole-Succinocarboxamide Synthetase (EC 6.3.2.6), encoded by pra:PALO_01055 or cuv:CUREI_09590.
- SAICAR <=> Fumarate + AICAR in the cytosol. 6-N-(1,2-Dicarboxyethyl)Amp Amp-Lyase (EC 4.3.2.2), encoded by cuv:CUREI_09600.
- Adenylosuccinate <=> AMP + Fumarate in the cytosol. 6-N-(1,2-dicarboxyethyl)AMP AMP-lyase (EC 4.3.2.2), encoded by cuv:CUREI_09600.
- 10-Formyltetrahydrofolate + AICAR <=> FAICAR + Tetrahydrofolate in the cytosol. 10-Formyltetrahydrofolate:5'-phosphoribosyl-5-amino-4- (EC 2.1.2.3), encoded by cuv:CUREI_03675.
- 10-Formyltetrahydrofolate + GAR <=> H+ + Tetrahydrofolate + N-Formyl-GAR in the cytosol. Phosphoribosylglycinamide Formyltransferase (EC 2.1.2.2), encoded by cuv:CUREI_03670 or cuv:CUREI_10020.
- H2O + ATP + L-Glutamine + N-Formyl-GAR => 5'-Phosphoribosylformylglycinamidine + ADP + Phosphate + L-Glutamate + H+ in the cytosol. Phosphoribosylformylglycinamidine Synthase (EC 6.3.5.3), encoded by taci:TDSAC_1210 or opr:Ocepr_0685.
- ATP + 5'-Phosphoribosylformylglycinamidine <=> AIR + ADP + Phosphate + H+ in the cytosol. Phosphoribosylformylglycinamidine Cyclo-Ligase (EC 6.3.3.1), encoded by cuv:CUREI_09525.
- ATP + H2CO3 + AIR => 5-phosphoribosyl-5-carboxyaminoimidazole + ADP + Phosphate + 2 H+ in the cytosol. 5-Amino-1-(5-Phospho-D-Ribosyl)Imidazole:Carbon-Dioxide Ligase (Adp-Forming) (EC 6.3.4.18), encoded by cuv:CUREI_02340.
- FAICAR => H2O + IMP in the cytosol. IMP 1,2-hydrolase (decyclizing) (EC 2.1.2.3, 3.5.4.10), encoded by cuv:CUREI_03675.
- IMP + GTP + L-Aspartate => Adenylosuccinate + Phosphate + GDP + 2 H+ in the cytosol. ADENYLOSUCCINATE-SYNTHASE-RXN (EC 6.3.4.4), encoded by cuv:CUREI_10025.
- H2O + IMP <=> Phosphate + Inosine in the cytosol. 5'-AMP nucleotidase (EC 3.1.3.5, 3.1.3.99), encoded by cgv:CGLAU_04685 or bana:BARAN1_0251 or kpl:KPaMU14_01875 or cuv:CUREI_06715 or vne:CFK40_00060 or mlv:CVS47_03012 or ibu:IB211_02952c or bln:Blon_2163.
- Inosine + H2O <=> HYXN + beta-D-Ribofuranose in the cytosol. Inosinase (EC 3.2.2.1, 3.2.2.2), encoded by cuv:CUREI_07305 or cuv:CUREI_08345 or cuv:CUREI_04815.
- PRPP + HYXN => PPi + H+ + IMP in the cytosol. Hypoxanthine Phosphoribosyltransferase (EC 2.4.2.8), encoded by cuv:CUREI_09810.
- H2O + NAD + IMP <=> NADH + H+ + XMP in the cytosol. IMP dehydrogenase (EC 1.1.1.205), encoded by cuv:CUREI_01930 or cuv:CUREI_01935.
- XMP + ATP + NH3 => GMP + PPi + AMP + 3 H+ in the cytosol. Gmp Synthetase (EC 6.3.4.1, 6.3.5.2), encoded by cuv:CUREI_06295 or cuv:CUREI_01940.
- H2O + GMP <=> Phosphate + Guanosine in the cytosol. 5'-AMP nucleotidase (EC 3.1.3.5), encoded by cgv:CGLAU_04685 or bana:BARAN1_0251 or kpl:KPaMU14_01875 or cuv:CUREI_06715 or vne:CFK40_00060 or mlv:CVS47_03012 or ibu:IB211_02952c or bln:Blon_2163.
- Guanosine + H2O <=> Guanine + beta-D-Ribofuranose in the cytosol. Guanosine ribohydrolase (EC 3.2.2.1), encoded by cuv:CUREI_07305 or cuv:CUREI_08345 or cuv:CUREI_04815.
- PRPP + Guanine => PPi + H+ + GMP in the cytosol. Diphosphate 5-Phospho-Alpha-D-Ribosyltransferase (EC 2.4.2.22, 2.4.2.7, 2.4.2.8), encoded by cuv:CUREI_06725 or syf:Synpcc7942_2454 or cuv:CUREI_09810.
- ATP + H+ + GMP <=> ADP + GDP in the cytosol. Guanylate Kinase (EC 2.7.4.8), encoded by pvn:A7sIIA15_03470 or cuv:CUREI_06550.
- Adenosine + H2O <=> Adenine + beta-D-Ribofuranose in the cytosol. N-Ribosyladenine Ribohydrolase (EC 3.2.2.1, 3.2.2.7), encoded by cuv:CUREI_07305 or cuv:CUREI_08345 or cuv:CUREI_04815.
- H2O + AMP <=> Adenine + alpha-D-Ribose 5-phosphate in the cytosol. Amp Phosphoribohydrolase (EC 3.2.2.4), encoded by kim:G3T16_07930 or cuv:CUREI_00280.
- PRPP + Adenine => PPi + AMP + H+ in the cytosol. ADENPRIBOSYLTRAN-RXN (EC 2.4.2.7, 2.4.2.8), encoded by cuv:CUREI_06725 or syf:Synpcc7942_2454 or cuv:CUREI_09810.
- H2O + ATP + L-Glutamine + XMP => PPi + AMP + L-Glutamate + 3 H+ + GMP in the cytosol. GMP synthase (EC 6.3.5.2), encoded by cuv:CUREI_06295 or cuv:CUREI_01940.
- H2O + XMP => Phosphate + Xanthosine in the cytosol. Xanthosine 5'-Phosphate Phosphohydrolase (EC 3.1.3.5), encoded by cgv:CGLAU_04685 or bana:BARAN1_0251 or kpl:KPaMU14_01875 or cuv:CUREI_06715 or vne:CFK40_00060 or mlv:CVS47_03012 or ibu:IB211_02952c or bln:Blon_2163.
- Xanthosine + H2O <=> D-Ribose + XAN in the cytosol. RXN0-363 (EC 3.2.2.1, 3.2.2.8), encoded by cuv:CUREI_07305 or cuv:CUREI_08345 or cuv:CUREI_04815.
- PRPP + XAN => PPi + H+ + XMP in the cytosol. Xmp:Pyrophosphate Phosphoribosyltransferase (EC 2.4.2.22, 2.4.2.8), encoded by cuv:CUREI_09810.
- ADPribose + H2O => AMP + 2 H+ + ribose-5-phosphate in the cytosol. Adp-Ribose Pyrophosphatase (EC 3.6.1.-, 3.6.1.13, 3.6.1.21), encoded by ssyi:EKG83_40780 or mta:Moth_1504.
- 5-Amino-4-imidazolecarboxyamide + PRPP => AICAR + PPi + H+ in the cytosol. 1-(5'-Phosphoribosyl)-5-Amino-4-Imidazolecarboxamide:Pyrophosphate Phosphoribosyltransferase (EC 2.4.2.7), encoded by cuv:CUREI_06725 or syf:Synpcc7942_2454.
- ATP => cAMP + PPi + H+ in the cytosol. Adenylate Cyclase, Nucleus (EC 4.6.1.1), encoded by aba:Acid345_2395 or lfs:HFV01_24045 or fre:Franean1_6440 or fri:FraEuI1c_6737 or noh:G5V57_28390 or ter:Tery_3412 or cuv:CUREI_00830 or bof:FQV39_14950.
- GTP => cGMP + PPi + H+ in the cytosol. Guanylate Cyclase, Nucleus (EC 4.6.1.1, 4.6.1.2), encoded by aba:Acid345_2395 or lfs:HFV01_24045 or fre:Franean1_6440 or fri:FraEuI1c_6737 or noh:G5V57_28390 or ter:Tery_3412 or cuv:CUREI_00830 or bof:FQV39_14950.
- H2O + AMP => Phosphate + Adenosine in the cytosol. 5'-Nucleotidase (EC 3.1.3.5), encoded by cgv:CGLAU_04685 or bana:BARAN1_0251 or kpl:KPaMU14_01875 or cuv:CUREI_06715 or vne:CFK40_00060 or mlv:CVS47_03012 or ibu:IB211_02952c or bln:Blon_2163.
- GDP + trdrd <=> dGDP + H2O + trdox in the cytosol. 2'-Deoxyguanosine 5'-diphosphate:oxidized-thioredoxin (EC 1.17.4.1), encoded by cuv:CUREI_03090 or cuv:CUREI_09210 or jpo:G7058_09485 or cuv:CUREI_09220.
- ATP + H+ + dGMP <=> ADP + dGDP in the cytosol. Dgmp Phosphotransferase (EC 2.7.4.12, 2.7.4.8), encoded by pvn:A7sIIA15_03470 or cuv:CUREI_06550.
- ATP + dGDP <=> ADP + dGTP in the cytosol. Dgdp Phosphotransferase (EC 2.7.4.6), encoded by cuv:CUREI_08850.
- dGTP + H2O <=> Deoxyguanosine + Triphosphate + H+ in the cytosol. dGTP triphosphohydrolase (EC 3.1.5.1), encoded by cuv:CUREI_08540.
- H2O + dGTP => PPi + 2 H+ + dGMP in the cytosol. 2'-Deoxyguanosine 5'-triphosphate diphosphohydrolase (EC 3.6.1.-, 3.6.1.19), encoded by cst:CLOST_0588 or cuv:CUREI_08495 or cuv:CUREI_09150.
- dGMP + H2O => Phosphate + Deoxyguanosine in the cytosol. 2'-Deoxyguanosine 5'-monophosphate phosphohydrolase (EC 3.1.3.5), encoded by cgv:CGLAU_04685 or bana:BARAN1_0251 or kpl:KPaMU14_01875 or cuv:CUREI_06715 or vne:CFK40_00060 or mlv:CVS47_03012 or ibu:IB211_02952c or bln:Blon_2163.
- Phosphoenolpyruvate + H+ + dGDP <=> Pyruvate + dGTP in the cytosol. dATP:pyruvate O2-phosphotransferase (EC 2.7.1.40), encoded by cuv:CUREI_07690.
- GDP + Phosphoenolpyruvate + H+ <=> Pyruvate + GTP in the cytosol. GTP:pyruvate 2-O-phosphotransferase (EC 2.7.1.40), encoded by cuv:CUREI_07690.
- Phosphoenolpyruvate + H+ + dADP <=> Pyruvate + dATP in the cytosol. dATP:pyruvate 2-O-phosphotransferase (EC 2.7.1.40), encoded by cuv:CUREI_07690.
- ATP + dADP <=> dATP + ADP in the cytosol. Dadp Phosphotransferase (EC 2.7.4.6), encoded by cuv:CUREI_08850.
- ADP + trdrd <=> dADP + H2O + trdox in the cytosol. 2'-Deoxyadenosine 5'-diphosphate:oxidized-thioredoxin (EC 1.17.4.1), encoded by cuv:CUREI_03090 or cuv:CUREI_09210 or jpo:G7058_09485 or cuv:CUREI_09220.
- ATP + H+ + dAMP <=> ADP + dADP in the cytosol. Atp:Damp Phosphotransferase (EC 2.7.4.11, 2.7.4.3), encoded by cuv:CUREI_01730.
- ATP + AMP + H+ <=> 2 ADP in the cytosol. Adenylokinase (EC 2.7.4.3), encoded by cuv:CUREI_01730.
- ATP + APS => AppppA + Sulfate + H+ in the cytosol. APS:ATP adenylyltransferase (EC 2.7.7.53), encoded by had:CDV25_05355 or cuv:CUREI_06785.
- H2O + AppppA <=> ATP + AMP + H+ in the cytosol. P1,P4-Bis(5'-Adenosyl)-Tetraphosphate Adenylohydrolase (EC 3.6.1.17, 3.6.1.61), encoded by tth:TT_C1859 or rch:RUM_04020 or pyw:PYWP30_01139.
- ATP + ADP => Phosphate + H+ + AppppA in the cytosol. ADP:ATP adenylyltransferase (EC 2.7.7.53), encoded by had:CDV25_05355 or cuv:CUREI_06785.
- H2O + L-Glutamine + PRPP => 5-Phosphoribosylamine + PPi + L-Glutamate + H+ in the cytosol. Glutamine Ribosylpyrophosphate 5-Phosphate Amidotransferase (EC 2.4.2.14), encoded by cgv:CGLAU_10480.
- ATP + Glycine + 5-Phosphoribosylamine => ADP + Phosphate + H+ + GAR in the cytosol. Phosphoribosylglycinamide Synthetase (EC 6.3.4.13), encoded by cuv:CUREI_09605.
- ATP + GTP <=> AMP + 2 H+ + Guanosine 5'-triphosphate,3'-diphosphate in the cytosol. Gtp Diphosphokinase (EC 2.7.6.5), encoded by artp:E5206_06395 or cuv:CUREI_06720 or csh:Closa_3848.
- Guanosine 5'-triphosphate,3'-diphosphate + H2O => Guanosine 3',5'-bis(diphosphate) + Phosphate + H+ in the cytosol. Guanosine-5'-Triphosphate,3'-Diphosphate Pyrophosphatase (EC 3.6.1.11, 3.6.1.40), encoded by cuv:CUREI_08440 or ckp:ckrop_0553 or cuv:CUREI_01035.
- H2O + Guanosine 3',5'-bis(diphosphate) => PPi + GDP in the cytosol. Guanosine-3',5'-bis(diphosphate) 3'-pyrophosphohydrolase (EC 3.1.7.2), encoded by cuv:CUREI_06720 or csh:Closa_3848.
- H2O + GTP => PPi + 2 H+ + GMP in the cytosol. GTP diphosphohydrolase (diphosphate-forming) (EC 3.6.1.19, 3.6.1.8), encoded by cst:CLOST_0588 or cuv:CUREI_08495 or cuv:CUREI_09150.
- 5'-Phosphoribosyl-4-carboxy-5-aminoimidazole => 5-phosphoribosyl-5-carboxyaminoimidazole + H+ in the cytosol. 5-carboxyamino-1-(5-phospho-D-ribosyl)imidazole carboxymutase (EC 5.4.99.18), encoded by cuv:CUREI_02345.
- XppppX + H2O => H+ + XMP + XTP in the cytosol. P1,P4-Bis(5'-nucleosyl)-tetraphosphate nucleotidohydrolase (EC 3.6.1.17), encoded by tth:TT_C1859 or rch:RUM_04020 or pyw:PYWP30_01139.
- XTP + H2O => PPi + 2 H+ + XMP in the cytosol. XTP pyrophosphohydrolase (EC 3.6.1.-, 3.6.1.19, 3.6.1.66), encoded by cst:CLOST_0588 or cuv:CUREI_08495 or cuv:CUREI_09150.
- GppppG + H2O => GTP + H+ + GMP in the cytosol. Bis(5'-Nucleosyl)-Tetraphosphatase (Asymmetrical) (EC 3.6.1.17), encoded by tth:TT_C1859 or rch:RUM_04020 or pyw:PYWP30_01139.
- ATP + IDP <=> ADP + ITP in the cytosol. ATP:IDP phosphotransferase (EC 2.7.4.6), encoded by cuv:CUREI_08850.
- H2O + ITP => PPi + 2 H+ + IMP in the cytosol. Inosine 5'-triphosphate pyrophosphohydrolase (EC 3.6.1.-, 3.6.1.19, 3.6.1.8), encoded by cst:CLOST_0588 or cuv:CUREI_08495 or cuv:CUREI_09150.
- =>. ATP:ADP phosphatransferase, encoded by cuv:CUREI_08850. Closed in the default model.
- ATP + GDP <=> ADP + GTP in the cytosol. Gdp Phosphotransferase (EC 2.7.4.6), encoded by cuv:CUREI_08850.
- dIDP + ATP <=> dITP + ADP in the cytosol. Atp:Didp Phosphotransferase (EC 2.7.4.6), encoded by cuv:CUREI_08850.
- dITP + H2O => dIMP + PPi + 2 H+ in the cytosol. 2'-Deoxyinosine-5'-triphosphate pyrophosphohydrolase (EC 3.6.1.-, 3.6.1.19), encoded by cst:CLOST_0588 or cuv:CUREI_08495 or cuv:CUREI_09150.
- 2',3'-Cyclic GMP + H2O <=> Gp + H+ in the cytosol. 2',3'-Cyclic GMP 3'-nucleotidohydrolase (EC 3.1.4.16), encoded by vne:CFK40_00060 or ibu:IB211_02952c.
- H2O + Gp => Phosphate + Guanosine in the cytosol. 3'-nucleotidase (GMP) (EC 3.1.3.6), encoded by vne:CFK40_00060 or ibu:IB211_02952c.
- 2',3'-Cyclic AMP + H2O <=> 3'-AMP + H+ in the cytosol. 2',3'-Cyclic AMP 3'-nucleotidohydrolase (EC 3.1.4.16), encoded by vne:CFK40_00060 or ibu:IB211_02952c.
- H2O + 3'-AMP => Phosphate + Adenosine in the cytosol. 3'-Adenosine monophosphate phosphohydrolase (EC 3.1.3.6), encoded by vne:CFK40_00060 or ibu:IB211_02952c.
- dAMP + H2O => Deoxyadenosine + Phosphate in the cytosol. 2'-Deoxyadenosine 5'-monophosphate phosphohydrolase (EC 3.1.3.5), encoded by cgv:CGLAU_04685 or bana:BARAN1_0251 or kpl:KPaMU14_01875 or cuv:CUREI_06715 or vne:CFK40_00060 or mlv:CVS47_03012 or ibu:IB211_02952c or bln:Blon_2163.
- ATP + Deoxyadenosine <=> ADP + H+ + dAMP in the cytosol. ATP:deoxyadenosine 5'-phosphotransferase (EC 2.7.1.76), no gene assigned.

Genes: psl:Psta_3528, cuv:CUREI_05185, cuv:CUREI_10665, erd:G7062_04590, aaxa:NCTC10138_00241, mana:MAMMFC1_02834, reb:XU06_20615, gps:C427_1952, ofo:BRW83_1753, cuv:CUREI_10610, cuv:CUREI_10955, bbt:BBta_6984, brk:CWS35_01960, cuv:CUREI_10185, alus:STSP2_00020, pht:BLM14_12880, rpc:RPC_4017, xau:Xaut_1400, cuv:CUREI_10180, pra:PALO_01055, cuv:CUREI_09590, cuv:CUREI_06295, cuv:CUREI_01940, kim:G3T16_07930, cuv:CUREI_00280, cuv:CUREI_03670, cuv:CUREI_10020, cuv:CUREI_07305, cuv:CUREI_08345, cuv:CUREI_04815, ssyi:EKG83_40780, mta:Moth_1504, cuv:CUREI_06725, syf:Synpcc7942_2454, cuv:CUREI_09810, cuv:CUREI_08540, aba:Acid345_2395, lfs:HFV01_24045, fre:Franean1_6440, fri:FraEuI1c_6737, noh:G5V57_28390, ter:Tery_3412, cuv:CUREI_00830, bof:FQV39_14950, cuv:CUREI_10025, cuv:CUREI_08440, ckp:ckrop_0553, cuv:CUREI_01035, cgv:CGLAU_04685, bana:BARAN1_0251, kpl:KPaMU14_01875, cuv:CUREI_06715, vne:CFK40_00060, mlv:CVS47_03012, ibu:IB211_02952c, bln:Blon_2163, cuv:CUREI_03090, cuv:CUREI_09210, jpo:G7058_09485, cuv:CUREI_09220, taci:TDSAC_1210, opr:Ocepr_0685, cuv:CUREI_01730, had:CDV25_05355, cuv:CUREI_06785, cuv:CUREI_01930, cuv:CUREI_01935, cgv:CGLAU_10480, cuv:CUREI_03675, artp:E5206_06395, cuv:CUREI_06720, csh:Closa_3848, pvn:A7sIIA15_03470, cuv:CUREI_06550, cst:CLOST_0588, cuv:CUREI_08495, cuv:CUREI_09150, cuv:CUREI_02345, tth:TT_C1859, rch:RUM_04020, pyw:PYWP30_01139, cuv:CUREI_08850, cuv:CUREI_07690, cuv:CUREI_09600, cuv:CUREI_09525, cuv:CUREI_02340, cuv:CUREI_09605

Subsystem: Purine metabolism